One subsystem of AGORA2 Enterococcus faecium ERV1, a genome-scale metabolic model of Enterococcus faecium ERV1, version 2.01: 9 reactions and 11 genes.

1. Lysine biosynthesis AAA pathway 2/AcetylCoA to Lysine
   N2-Acetyl-L-aminoadipyl-delta-phosphate + NADPH => N2-Acetyl-L-aminoadipate semialdehyde + NADP+ + phosphate  (cytosol)
   Genes: E6A31_RS02070 or HMPREF1361_RS13660

2. N2-(D-1-carboxylethyl)-L-lysine:NADP+ oxidoreductase (L-lysine-forming)
   H2O + Lysopine + NADP+ <=> H+ + L-lysine + NADPH + Pyruvate  (cytosol)
   Genes: HMPREF1361_RS08600 or WP_002296027.1

3. lysine decarboxylase, EC 4.1.1.18
   H+ + L-lysine => 1,5-Diaminopentane + CO2  (cytosol)

4. 4-hydroxy-tetrahydrodipicolinate synthase
   L-Aspartate 4-semialdehyde + Pyruvate <=> 4-hydroxy-tetrahydrodipicolinate + H2O + H+  (cytosol)
   Genes: 1134819.3.2801.peg

5. 4-hydroxy-tetrahydrodipicolinate reductase
   4-hydroxy-tetrahydrodipicolinate + H+ + NADH <=> H2O + NAD+ + 2,3,4,5-Tetrahydrodipicolinate  (cytosol)
   Genes: 1134819.3.2800.peg

6. L,L-diaminopimelate aminotransferase (irreversible)
   L-glutamate + H2O + H+ + 2,3,4,5-Tetrahydrodipicolinate => LL-2,6-Diaminoheptanedioate + 2-Oxoglutarate  (cytosol)
   Genes: 1134819.3.2799.peg

7. diaminopimelate epimerase, EC 5.1.1.7
   LL-2,6-Diaminoheptanedioate <=> meso-2,6-Diaminoheptanedioate  (cytosol)
   Genes: HMPREF1361_RS13680 or WP_002286881.1

8. Acetyl-L,L-diaminopimelate aminotransferase, EC 2.6.1.-
   2-Oxoglutarate + N6-Acetyl-LL-2,6-diaminoheptanedioate <=> N Acetyl L 2 amino 6 oxopimelate + L-glutamate  (cytosol)
   Genes: 1134819.3.2796.peg

9. N-acetyl-L,L-diaminopimelate deacetylase irreversible
   H2O + N6-Acetyl-LL-2,6-diaminoheptanedioate => LL-2,6-Diaminoheptanedioate + Acetate  (cytosol)
   Genes: 1134819.3.2802_17.peg

Subsystem: Lysine metabolism